One subsystem of AGORA2 Salmonella enterica subsp enterica serovar Enteritidis str 648905 5 18, a genome-scale metabolic model of Salmonella enterica subsp enterica serovar Enteritidis str 648905 5 18, version 2.01: 22 reactions and 24 genes.

reaction | equation | compartment | EC | gene rule | PMID
2-oxodipate:lipoamide 2-oxidoreductase(decarboxylating and acceptor-succinylating) | 2-oxoadipate(2-) + Coenzyme A + Nicotinamide adenine dinucleotide => Carbon dioxide + glutaryl-CoA(5-) + Nicotinamide adenine dinucleotide - reduced | cytosol | - | WP_000972965.1 | -
Lysine biosynthesis AAA pathway 2/AcetylCoA to Lysine | N2-Acetyl-L-aminoadipyl-delta-phosphate + Nicotinamide adenine dinucleotide phosphate - reduced => N2-Acetyl-L-aminoadipate semialdehyde + Nicotinamide adenine dinucleotide phosphate + hydrogenphosphate | cytosol | - | WP_000799940.1 or WP_001289141.1 or SEEE5518_RS44535 | -
N2-(D-1-carboxylethyl)-L-lysine:NADP+ oxidoreductase (L-lysine-forming) | Water + Lysopine + Nicotinamide adenine dinucleotide phosphate <=> proton + L-lysine + Nicotinamide adenine dinucleotide phosphate - reduced + Pyruvate | cytosol | - | WP_000412192.1 or SEEE5518_RS40870 | -
Lysine 2,3-aminomutase (EC 5.4.3.2) | L-lysine <=> (3S)-3,6-Diaminohexanoate | cytosol | 5.4.3.2 | SEEE5518_RS38490 | -
lysine decarboxylase | proton + L-lysine => 1,5-Diaminopentane + Carbon dioxide | cytosol | 4.1.1.18 | (WP_000978691.1 or WP_001278580.1) or SEEE5518_RS25075 | -
Cadaverine aminotranferase | 1,5-Diaminopentane + 2-Oxoglutarate => L-glutamate + Water + proton + Piperideine | cytosol | - | - | -
5-aminopentanoate:2-oxoglutarate aminotransferase | 5-Aminopentanoate + 2-Oxoglutarate <=> L-glutamate + 5-Oxopentanoate | cytosol | 2.6.1.48 | - | -
succinyldiaminopimelate transaminase | 2-Oxoglutarate + N-Succinyl-LL-2,6-diaminoheptanedioate <=> L-glutamate + N-Succinyl-2-L-amino-6-oxoheptanedioate | cytosol | 2.6.1.17 | 984228.3.4330_8.peg | -
glutarate-semialdehyde:NAD+ oxidoreductase | Water + Nicotinamide adenine dinucleotide + 5-Oxopentanoate <=> Glutarate + 2 proton + Nicotinamide adenine dinucleotide - reduced | cytosol | 1.2.1.20 | - | -
glutaryl-CoA synthetase | ATP + Coenzyme A + Glutarate => ADP + glutaryl-CoA(5-) + hydrogenphosphate | cytosol | 6.2.1.6 | - | -
Piperideine dehydrogenase | 2 Water + Nicotinamide adenine dinucleotide + Piperideine => 5-Aminopentanoate + proton + Nicotinamide adenine dinucleotide - reduced | cytosol | 1.5.1 | - | -
Lysine racemase | L-lysine <=> D-lysine | cytosol | - | SEEE5518_RS27220 or SEEE5518_RS37305 | -
D-2,6-Diaminohexanoic acid 5,6-aminomutase | D-lysine <=> 2,5-Diaminohexanoate | cytosol | - | WP_000045262.1 | -
4-hydroxy-tetrahydrodipicolinate synthase | L-Aspartate 4-semialdehyde + Pyruvate <=> 4-hydroxy-tetrahydrodipicolinate + Water + proton | cytosol | - | 984228.3.566.peg | -
4-hydroxy-tetrahydrodipicolinate reductase | 4-hydroxy-tetrahydrodipicolinate + proton + Nicotinamide adenine dinucleotide - reduced <=> Water + Nicotinamide adenine dinucleotide + 2,3,4,5-Tetrahydrodipicolinate | cytosol | - | 984228.3.473.peg | -
tetrahydrodipicolinate succinylase | Water + Succinyl-CoA + 2,3,4,5-Tetrahydrodipicolinate => Coenzyme A + N-Succinyl-2-L-amino-6-oxoheptanedioate | cytosol | 2.3.1.117 | 984228.3.307.peg | -
N-acetyl-L,L-diaminopimelate deacetylase | Water + N6-Acetyl-LL-2,6-diaminoheptanedioate <=> LL-2,6-Diaminoheptanedioate + Acetate | cytosol | 3.5.1.47 | 984228.3.2877_17.peg | -
diaminopimelate epimerase | LL-2,6-Diaminoheptanedioate <=> meso-2,6-Diaminoheptanedioate | cytosol | 5.1.1.7 | SEEE5518_RS37480 or WP_001160671.1 | -
diaminopimelate decarboxylase | meso-2,6-Diaminoheptanedioate + proton => Carbon dioxide + L-lysine | cytosol | 4.1.1.20 | 984228.3.702_21.peg or 984228.3.862_21.peg | -
HMR 6975 | S-Adenosyl-L-methionine + Peptidyl-L-lysine => Protein N6-Methyl-L-Lysine + S-Adenosyl-L-homocysteine | cytosol | 2.1.1.43 | SEEE5518_RS27570 | -
S-Adenosyl-L-Methionine:Cytochrome-C-L-Lysine N6-Methyltransferase | Protein N6-Methyl-L-Lysine + S-Adenosyl-L-methionine => Protein N6,N6-dimethyl-L-lysine + S-Adenosyl-L-homocysteine | cytosol | 2.1.1.43 | SEEE5518_RS27570 | -
succinyl-diaminopimelate desuccinylase | Water + N-Succinyl-LL-2,6-diaminoheptanedioate => LL-2,6-Diaminoheptanedioate + Succinate | cytosol | 3.5.1.18 | 984228.3.572.peg | -

Subsystem: Lysine metabolism